One subsystem of Pseudomonas_aeruginosa_S86968_SEED_model (liaochen1988/Source_code_for_Pseudomonas_Metabolomics_Paper), a genome-scale metabolic model of Pseudomonas aeruginosa: 5 reactions and 2 genes.
The model file names no subsystems; reactions are grouped by the subsystem or pathway that their identifiers have in BiGG, VMH, KEGG or MetaCyc, so a group may be only a fragment of its pathway.

- H2O + NAD + Sinapaldehyde <-> NADH + 2 H+ + Sinapate in the cytosol_0. sinapoyl aldehyde:NAD oxidoreductase (EC 1.2.1.68), encoded by fig|287.6631.peg.5543.
- H2O + NADP + Sinapaldehyde <-> NADPH + 2 H+ + Sinapate in the cytosol_0. sinapoyl aldehyde:NADP oxidoreductase (EC 1.2.1.68), encoded by fig|287.6631.peg.5543.
- H2O + NAD + Ferulaldehyde <-> NADH + 2 H+ + Ferulate in the cytosol_0. Coniferyl aldehyde:NAD oxidoreductase (EC 1.2.1.68), encoded by fig|287.6631.peg.5543.
- H2O + NADP + Ferulaldehyde <-> NADPH + 2 H+ + Ferulate in the cytosol_0. Coniferyl aldehyde:NADP oxidoreductase (EC 1.2.1.68), encoded by fig|287.6631.peg.5543.
- Quinate + Caffeoyl-CoA <-> CoA + Chlorogenate in the cytosol_0. Caffeoyl CoA quinate O 3 4 dihydroxycinnamoyltransferase (EC 2.3.1.133, 2.3.1.99, 3.1.2.-), encoded by fig|287.6631.peg.4664.

Genes: fig|287.6631.peg.5543, fig|287.6631.peg.4664

Subsystem: Phenylpropanoid biosynthesis